AGORA2 Escherichia coli Nissle 1917: Taurine and hypotaurine metabolism
Organism: Escherichia coli Nissle 1917
3 reactions and 7 genes.

- L-cysteate(1-) + proton => Carbon dioxide + Taurine in the cytosol. 3-Sulfoalanine Carboxy-Lyase (EC 4.1.1.15, 4.1.1.29), encoded by WP_000978663.1 or WP_001295380.1.
- L-arginine + Taurine <=> Ornithine + Taurocyamine in the cytosol. L-arginine:taurine amidinotransferase, encoded by ECOLIN_RS04390 or ECOLIN_RS14060 or ECOLIN_RS00045 or ECOLIN_RS22790.
- Water + Hypotaurine + Nicotinamide adenine dinucleotide <=> proton + Nicotinamide adenine dinucleotide - reduced + Taurine in the cytosol. Hypotaurine:NAD+ Oxidoreductase, encoded by WP_000160795.1.